Cardiolipin Biosynthesis CL(a-13:0/i-14:0/a-17:0/i-12:0) (SMP0045958, PW046864)

Organism: Homo sapiens
Category: Disease

Description
Cardiolipin (CL) is an important component of the inner mitochondrial membrane where it constitutes about 20% of the total lipid composition. It is essential for the optimal function of numerous enzymes that are involved in mitochondrial energy metabolism. (Wikipedia) Cardiolipin biosynthesis occurs mainly in the mitochondria, but there also exists an alternative synthesis route for CDP-diacylglycerol that takes place in the endoplasmic reticulum. This second route may supplement this pathway. All membrane-localized enzymes are coloured dark green in the image. First, dihydroxyacetone phosphate (or glycerone phosphate) from glycolysis is used by the cytosolic enzyme glycerol-3-phosphate dehydrogenase [NAD(+)] to synthesize sn-glycerol 3-phosphate. Second, the mitochondrial outer membrane enzyme glycerol-3-phosphate acyltransferase esterifies an acyl-group to the sn-1 position of sn-glycerol 3-phosphate to form 1-acyl-sn-glycerol 3-phosphate (lysophosphatidic acid or LPA). Third, the enzyme 1-acyl-sn-glycerol-3-phosphate acyltransferase converts LPA into phosphatidic acid (PA or 1,2-diacyl-sn-glycerol 3-phosphate) by esterifying an acyl-group to the sn-2 position of the glycerol backbone. PA is then transferred to the inner mitochondrial membrane to continue cardiolipin synthesis. Fourth, magnesium-dependent phosphatidate cytidylyltransferase catalyzes the conversion of PA into CDP-diacylglycerol. Fifth, CDP-diacylglycerol--glycerol-3-phosphate 3-phosphatidyltransferase synthesizes phosphatidylglycerophosphate (PGP). Sixth, phosphatidylglycerophosphatase and protein-tyrosine phosphatase dephosphorylates PGP to form phosphatidylglycerol (PG). Last, cardiolipin synthase catalyzes the synthesis of cardiolipin by transferring a phosphatidyl group from a second CDP-diacylglycerol to PG. It requires a divalent metal cation cofactor. Newly synthesized cardiolipins undergo remodeling, a process carried out by the enzyme tafazzin. A mutated tafazzin gene disrupts this post-synthetic remodeling and causes Barth syndrome (BTHS), an X-linked human disease (PMID: 16973164). BTHS patients seem to lack acyl specificity and consequently, many potential cardiolipin species can exist (PMID: 16226238).

Proteins
Phosphatidate cytidylyltransferase 2 (CDS2, O95674); Cardiolipin synthase (CRLS1, Q9UJA2); CDP-diacylglycerol--glycerol-3-phosphate 3-phosphatidyltransferase, mitochondrial (PGS1, Q32NB8); Glycerol-3-phosphate acyltransferase 1, mitochondrial (GPAM, Q9HCL2); Glycerol-3-phosphate dehydrogenase [NAD(+)], cytoplasmic (GPD1, P21695); Phosphatidylglycerophosphatase and protein-tyrosine phosphatase 1 (PTPMT1, Q8WUK0); 1-acyl-sn-glycerol-3-phosphate acyltransferase epsilon (AGPAT5, Q9NUQ2)

Metabolites
Anteisotridecanoyl-CoA; CDP-DG(a-13:0/i-14:0); CDP-DG(a-17:0/i-12:0); CL(a-13:0/i-14:0/a-17:0/i-12:0); Coenzyme A; Cytidine monophosphate; Cytidine triphosphate; Dihydroxyacetone phosphate; Glycerol 3-phosphate; Hydrogen Ion; Isotetradecanoyl-CoA; LPA(a-13:0/0:0); NAD; NADH; PA(a-13:0/i-14:0); PG(a-13:0/i-14:0); PGP(a-13:0/i-14:0); Phosphate; Pyrophosphate; Water

Steps
1. NADH + Dihydroxyacetone phosphate + Hydrogen Ion => NAD + Glycerol 3-phosphate; catalysed by Glycerol-3-phosphate dehydrogenase [NAD(+)], cytoplasmic (GPD1)
2. Anteisotridecanoyl-CoA + Glycerol 3-phosphate => Coenzyme A + LPA(a-13:0/0:0); catalysed by Glycerol-3-phosphate acyltransferase 1, mitochondrial (GPAM)
3. LPA(a-13:0/0:0) + Isotetradecanoyl-CoA => Coenzyme A + PA(a-13:0/i-14:0); catalysed by 1-acyl-sn-glycerol-3-phosphate acyltransferase epsilon (AGPAT5)
4. Cytidine triphosphate + PA(a-13:0/i-14:0) => CDP-DG(a-13:0/i-14:0) + Pyrophosphate; catalysed by Phosphatidate cytidylyltransferase 2 (CDS2); EC 2.7.7.41
5. CDP-DG(a-13:0/i-14:0) + Glycerol 3-phosphate => Cytidine monophosphate + PGP(a-13:0/i-14:0); catalysed by CDP-diacylglycerol--glycerol-3-phosphate 3-phosphatidyltransferase, mitochondrial (PGS1); EC 2.7.8.5
6. Water + PGP(a-13:0/i-14:0) => PG(a-13:0/i-14:0) + Phosphate; catalysed by Phosphatidylglycerophosphatase and protein-tyrosine phosphatase 1 (PTPMT1)
7. PG(a-13:0/i-14:0) + CDP-DG(a-17:0/i-12:0) => Cytidine monophosphate + CL(a-13:0/i-14:0/a-17:0/i-12:0); catalysed by Cardiolipin synthase (CRLS1)

Linked pathways
Glycolysis via Dihydroxyacetone phosphate

References
PMID 16678169, PMID 21173190, PMID 22409430, PMID 18238778, PMID 16460752, PMID 24549054, PMID 7772607, PMID 14702039, PMID 17974005